A KEGG organism pathway
Organism: Leptospira interrogans serovar Lai IPAV (Prokaryotes > Bacteria > Spirochaetota > Leptospira)
Genes are placed on KEGG's reference pathway by orthology. The organism may not use every step.

## Reaction sequence 1 (genes listed for only part of it)
Step 1: CO2 + D-Ribulose 1,5-bisphosphate => 3-Phospho-D-glycerate. Reaction R00024. No gene is listed for this step.
Step 2: 3-Phospho-D-glycerate => 3-Phospho-D-glyceroyl phosphate. ATP + 3-Phospho-D-glycerate <=> ADP + 3-Phospho-D-glyceroyl phosphate (R01512, EC 2.7.2.3). Catalysed by phosphoglycerate kinase: pgk (LIF_A1382).
Step 3: 3-Phospho-D-glyceroyl phosphate => D-Glyceraldehyde 3-phosphate. D-Glyceraldehyde 3-phosphate + Orthophosphate + NAD+ <=> 3-Phospho-D-glyceroyl phosphate + NADH + H+ (R01061, EC 1.2.1.12). Catalysed by glyceraldehyde 3-phosphate dehydrogenase (phosphorylating): gapA (LIF_A1383).
Step 4: D-Glyceraldehyde 3-phosphate <=> Glycerone phosphate (R01015, EC 5.3.1.1). Catalysed by triosephosphate isomerase (TIM): tpiA (LIF_A1377).
Step 5: D-Glyceraldehyde 3-phosphate + Glycerone phosphate => D-Fructose 1,6-bisphosphate. D-Fructose 1,6-bisphosphate <=> Glycerone phosphate + D-Glyceraldehyde 3-phosphate (R01068, EC 4.1.2.13). Catalysed by fructose-bisphosphate aldolase, class I: fbaB (LIF_A1233).
Step 6: D-Fructose 1,6-bisphosphate => D-Fructose 6-phosphate. D-Fructose 1,6-bisphosphate + H2O <=> D-Fructose 6-phosphate + Orthophosphate (R00762, EC 3.1.3.11). Catalysed by fructose-1,6-bisphosphatase I: fbp (LIF_A1814).
Step 7: D-Fructose 6-phosphate + D-Glyceraldehyde 3-phosphate <=> D-Erythrose 4-phosphate + D-Xylulose 5-phosphate (R01067, EC 2.2.1.1). Catalysed by transketolase: LIF_A1272, LIF_A1273, LIF_A2155, LIF_A2591.
Step 8: D-Erythrose 4-phosphate + Glycerone phosphate => Sedoheptulose 1,7-bisphosphate. Sedoheptulose 1,7-bisphosphate <=> Glycerone phosphate + D-Erythrose 4-phosphate (R01829, EC 4.1.2.13). Catalysed by fructose-bisphosphate aldolase, class I: fbaB.
Step 9: From the product of step 7: D-Erythrose 4-phosphate + D-Fructose 6-phosphate => Sedoheptulose 7-phosphate + D-Glyceraldehyde 3-phosphate. Sedoheptulose 7-phosphate + D-Glyceraldehyde 3-phosphate <=> D-Erythrose 4-phosphate + D-Fructose 6-phosphate (R08575, EC 2.2.1.2). Catalysed by transaldolase: mipB (LIF_A1865).
Step 10: From the product of step 8: Sedoheptulose 1,7-bisphosphate => Sedoheptulose 7-phosphate. Reaction R01845. No gene is listed for this step.
Step 11: Sedoheptulose 7-phosphate + D-Glyceraldehyde 3-phosphate <=> D-Ribose 5-phosphate + D-Xylulose 5-phosphate (R01641, EC 2.2.1.1). Catalysed by transketolase: LIF_A1272, LIF_A1273, LIF_A2155, LIF_A2591.
Step 12: D-Ribose 5-phosphate <=> D-Ribulose 5-phosphate (R01056, EC 5.3.1.6). Catalysed by ribose 5-phosphate isomerase B: rpiB (LIF_A0311).
Step 13: From the product of step 11: D-Xylulose 5-phosphate => D-Ribulose 5-phosphate. D-Ribulose 5-phosphate <=> D-Xylulose 5-phosphate (R01529, EC 5.1.3.1). Catalysed by ribulose-phosphate 3-epimerase: rpe (LIF_A1957).
Step 14: D-Ribulose 5-phosphate => D-Ribulose 1,5-bisphosphate. Reaction R01523. No gene is listed for this step.

## Further reactions
- Oxaloacetate => (S)-Malate. (S)-Malate + NAD+ <=> Oxaloacetate + NADH + H+ (R00342, EC 1.1.1.37). Catalysed by malate dehydrogenase: mdh (LIF_A1738).
- Oxaloacetate => Phosphoenolpyruvate. ATP + Oxaloacetate <=> ADP + Phosphoenolpyruvate + CO2 (R00341, EC 4.1.1.49). Catalysed by phosphoenolpyruvate carboxykinase (ATP): pckA (LIF_A0216).
- (S)-Malate <=> Pyruvate + CO2. (S)-Malate + NADP+ <=> Pyruvate + CO2 + NADPH + H+ (R00216, EC 1.1.1.40). Catalysed by malate dehydrogenase (oxaloacetate-decarboxylating)(NADP+): sfcA (LIF_A0157).

This pathway is Carbon fixation in photosynthetic organisms - Leptospira interrogans serovar Lai IPAV.
KEGG pathway lie00710
Class: Metabolism > Energy metabolism
